One subsystem of Pantoea.dispersa_7_model (LanCong07/maize), a genome-scale metabolic model of Pantoea dispersa: 7 reactions and 2 genes.
The model file names no subsystems; reactions are grouped by the subsystem or pathway that their identifiers have in BiGG, VMH, KEGG or MetaCyc, so a group may be only a fragment of its pathway.

- ADP [cytosol] + 4 H+ [periplasm] + Phosphate [cytosol] <-> ATP [cytosol] + H2O [cytosol] + 3 H+ [cytosol]. ATP synthase (four protons for one ATP) (periplasm) (EC 3.6.3.14), no gene assigned.
- 4 H+ [cytosol] + 0.5 O2 [cytosol] + Ubiquinol-8 [cytosol] -> H2O [cytosol] + 4 H+ [periplasm] + Ubiquinone-8 [cytosol]. Cytochrome oxidase bo3 (ubiquinol-8: 4 protons) (periplasm), no gene assigned.
- Formate [periplasm] + 2 H+ [cytosol] + Ubiquinone-8 [cytosol] -> CO2 [periplasm] + H+ [periplasm] + Ubiquinol-8 [cytosol]. Formate dehydrogenase (quinone-8) (periplasm), encoded by bin1_fa_18.
- Formate [periplasm] + 2 H+ [cytosol] + Menaquinone 8 [cytosol] -> CO2 [periplasm] + H+ [periplasm] + Menaquinol 8 [cytosol]. Formate Dehydrogenase (menaquinone-8) (periplasm), encoded by bin1_fa_18.
- 4 H+ [cytosol] + Nicotinamide adenine dinucleotide - reduced [cytosol] + Ubiquinone-8 [cytosol] -> 3 H+ [periplasm] + Nicotinamide adenine dinucleotide [cytosol] + Ubiquinol-8 [cytosol]. NADH dehydrogenase (ubiquinone-8 & 3 protons) (periplasm) (EC 1.6.5.3), no gene assigned.
- 5 H+ + 3 Nicotinamide adenine dinucleotide - reduced + Nitrite -> 2 H2O + 3 Nicotinamide adenine dinucleotide + Ammonium in the cytosol. Nitrite Reductase (NADH) (EC 1.7.1.15, 1.7.1.4), encoded by bin1_fa_19.
- Flavin adenine dinucleotide reduced + Ubiquinone-8 -> Flavin adenine dinucleotide oxidized + Ubiquinol-8 in the cytosol. Succinate dehyrdogenase, no gene assigned.

Subsystem: Oxidative Phosphorylation